Terpenoid backbone biosynthesis in Helicobacter pylori HP250AFii
Subsystem of AGORA2 Helicobacter pylori HP250AFii, a genome-scale metabolic model of Helicobacter pylori HP250AFii, version 2.01. It holds 14 reactions and 10 genes.
Reactions are grouped by the subsystem they have in other AGORA2 strains.

- Glyceraldehyde 3-phosphate + H+ + Pyruvate → CO2 + 1-deoxy-D-xylulose 5-phosphate in the cytoplasm. 1-deoxy-D-xylulose 5-phosphate synthase (EC 4.1.3.37), encoded by 1159066.3.808.peg.
- 1-deoxy-D-xylulose 5-phosphate + H+ + NADPH ⇌ 2-C-methyl-D-erythritol 4-phosphate + NADP+ in the cytoplasm. 1-deoxy-D-xylulose reductoisomerase, reversible (EC 1.1.1.267), encoded by HMPREF1438_RS06580 or WP_001949774.1.
- 2-C-methyl-D-erythritol 4-phosphate + CTP + H+ → 4-(cytidine 5-diphospho)-2-C-methyl-D-erythritol + Diphosphate in the cytoplasm. 2-C-methyl-D-erythritol 4-phosphate cytidylyltransferase (EC 2.7.7.60), encoded by HMPREF1438_RS01050.
- 4-(cytidine 5-diphospho)-2-C-methyl-D-erythritol + ATP → 2-phospho-4-(cytidine 5-diphospho)-2-C-methyl-D-erythritol + ADP + H+ in the cytoplasm. 4-(cytidine 5-diphospho)-2-C-methyl-D-erythritol kinase (EC 2.7.1.148), encoded by HMPREF1438_RS05275.
- 2-phospho-4-(cytidine 5-diphospho)-2-C-methyl-D-erythritol → 2-C-methyl-D-erythritol 2,4-cyclodiphosphate + CMP in the cytoplasm. 2-C-methyl-D-erythritol 2,4-cyclodiphosphate synthase (EC 4.6.1.12), encoded by HMPREF1438_RS01050.
- 2-C-methyl-D-erythritol 2,4-cyclodiphosphate + NADH → 1-hydroxy-2-methyl-2-(E)-butenyl 4-diphosphate + H2O + NAD+ in the cytoplasm. 2C-methyl-D-erythritol 2,4 cyclodiphosphate dehydratase (EC 1.17.7.1), encoded by HMPREF1438_RS02930.
- 1-hydroxy-2-methyl-2-(E)-butenyl 4-diphosphate + H+ + NADH → Dimethylallyl diphosphate + H2O + NAD+ in the cytoplasm. 1-hydroxy-2-methyl-2-(E)-butenyl 4-diphosphate reductase (dmpp) (EC 1.17.1.2), encoded by WP_000403563.1 or HMPREF1438_RS02175.
- 1-hydroxy-2-methyl-2-(E)-butenyl 4-diphosphate + H+ + NADPH ⇌ Dimethylallyl diphosphate + H2O + NADP+ in the cytoplasm. 4-hydroxy-3-methylbut-2-enyl diphosphate reductase (NADP), reversible (EC 1.17.1.2), encoded by WP_000403563.1 or HMPREF1438_RS02175.
- Dimethylallyl diphosphate + Leachianone G ⇌ Diphosphate + Sophoraflavanone G in the cytoplasm. dimethylallyl-diphosphate:leachianone-G 2-dimethylallyltransferase, encoded by HMPREF1438_RS03190 or WP_025448438.1.
- 1-hydroxy-2-methyl-2-(E)-butenyl 4-diphosphate + H+ + NADH → H2O + Isopentenyl diphosphate + NAD+ in the cytoplasm. 1-hydroxy-2-methyl-2-(E)-butenyl 4-diphosphate reductase (ipdp) (EC 1.17.1.2), encoded by WP_000403563.1 or HMPREF1438_RS02175.
- all-trans-Heptaprenyl diphosphate + Isopentenyl diphosphate → all-trans-Octaprenyl diphosphate + Diphosphate in the cytoplasm. all-trans-Heptaprenyltransferase (EC 2.5.1.90), no gene assigned.
- all-trans-Hexaprenyl diphosphate + Isopentenyl diphosphate → all-trans-Heptaprenyl diphosphate + Diphosphate in the cytoplasm. trans-hexaprenyltranstransferase (EC 2.5.1.30), no gene assigned.
- Farnesyl diphosphate + 3 Isopentenyl diphosphate → all-trans-Hexaprenyl diphosphate + 3 Diphosphate in the cytoplasm. Hexaprenyl-pyrophosphate-synthase (EC 2.5.1.83), no gene assigned.
- 1-hydroxy-2-methyl-2-(E)-butenyl 4-diphosphate + H+ + NADPH → H2O + Isopentenyl diphosphate + NADP+ in the cytoplasm. isopentenyl-diphosphateNAD(P)+ oxidoreductase (EC 1.17.1.2), encoded by WP_000403563.1 or HMPREF1438_RS02175.